Cardiolipin Biosynthesis CL(18:1(9Z)/18:2(9Z,12Z)/14:0/18:0) (SMP0214769)

Organism: Homo sapiens
Category: Metabolite Pathway / Metabolic

Summary:
Cardiolipin (CL) is an important component of the inner mitochondrial membrane where it constitutes about 20% of the total lipid composition. It is essential for the optimal function of numerous enzymes that are involved in mitochondrial energy metabolism (Wikipedia). Cardiolipin biosynthesis occurs mainly in the mitochondria, but there also exists an alternative synthesis route for CDP-diacylglycerol that takes place in the endoplasmic reticulum. This second route may supplement this pathway. All membrane-localized enzymes are coloured dark green in the image. First, dihydroxyacetone phosphate (or glycerone phosphate) from glycolysis is used by the cytosolic enzyme glycerol-3-phosphate dehydrogenase [NAD(+)] to synthesize sn-glycerol 3-phosphate. Second, the mitochondrial outer membrane enzyme glycerol-3-phosphate acyltransferase esterifies an acyl-group to the sn-1 position of sn-glycerol 3-phosphate to form 1-acyl-sn-glycerol 3-phosphate (lysophosphatidic acid or LPA). Third, the enzyme 1-acyl-sn-glycerol-3-phosphate acyltransferase converts LPA into phosphatidic acid (PA or 1,2-diacyl-sn-glycerol 3-phosphate) by esterifying an acyl-group to the sn-2 position of the glycerol backbone. PA is then transferred to the inner mitochondrial membrane to continue cardiolipin synthesis. Fourth, magnesium-dependent phosphatidate cytidylyltransferase catalyzes the conversion of PA into CDP-diacylglycerol. Fifth, CDP-diacylglycerol--glycerol-3-phosphate 3-phosphatidyltransferase synthesizes phosphatidylglycerophosphate (PGP). Sixth, phosphatidylglycerophosphatase and protein-tyrosine phosphatase dephosphorylates PGP to form phosphatidylglycerol (PG). Last, cardiolipin synthase catalyzes the synthesis of cardiolipin by transferring a phosphatidyl group from a second CDP-diacylglycerol to PG. It requires a divalent metal cation cofactor.

Proteins:
Glycerol-3-phosphate dehydrogenase [NAD(+)], cytoplasmic (GPD1, P21695); 1-Acyl-sn-glycerol-3-phosphate acyltransferase epsilon (AGPAT5, Q9NUQ2); Phosphatidate cytidylyltransferase 2 (CDS2, O95674); CDP-diacylglycerol--glycerol-3-phosphate 3-phosphatidyltransferase, mitochondrial (PGS1, Q32NB8); Phosphatidylglycerophosphatase and protein-tyrosine phosphatase 1 (PTPMT1, Q8WUK0); Cardiolipin synthase (CRLS1, Q9UJA2); Glycerol-3-phosphate acyltransferase

Genes in the diagram:
GPAM

Metabolites:
CDP-DG(14:0/18:0); CDP-DG(18:1(9Z)/18:2(9Z,12Z)); Coenzyme A; Cytidine monophosphate; Cytidine triphosphate; Dihydroxyacetone phosphate; Glycerol 3-phosphate; Hydrogen Ion; Linoleoyl-CoA; LysoPA(18:1(9Z)/0:0); NAD; NADH; Oleoyl-CoA; PA(18:1(9Z)/18:2(9Z,12Z)); PG(16:0/16:0); PGP(18:1(9Z)/18:2(9Z,12Z)); Phosphate; Pyrophosphate; Water

Reactions among these elements:
1. Dihydroxyacetone phosphate + NADH => Glycerol 3-phosphate + NAD; catalysed by Glycerol-3-phosphate dehydrogenase [NAD(+)], cytoplasmic (GPD1)
2. Oleoyl-CoA + Glycerol 3-phosphate => Coenzyme A + LysoPA(18:1(9Z)/0:0); catalysed by Glycerol-3-phosphate acyltransferase (GPAM), glycerol-3-phosphate acyltransferase
3. LysoPA(18:1(9Z)/0:0) + Linoleoyl-CoA => PA(18:1(9Z)/18:2(9Z,12Z)) + Coenzyme A; catalysed by 1-Acyl-sn-glycerol-3-phosphate acyltransferase epsilon (AGPAT5)
4. Cytidine triphosphate + PA(18:1(9Z)/18:2(9Z,12Z)) => Pyrophosphate + CDP-DG(18:1(9Z)/18:2(9Z,12Z)); catalysed by Phosphatidate cytidylyltransferase 2 (CDS2)
5. CDP-DG(18:1(9Z)/18:2(9Z,12Z)) + Glycerol 3-phosphate => PGP(18:1(9Z)/18:2(9Z,12Z)) + Cytidine monophosphate; catalysed by CDP-diacylglycerol--glycerol-3-phosphate 3-phosphatidyltransferase, mitochondrial (PGS1)

References:
PMID 16678169, PMID 21173190, PMID 22409430, PMID 18238778, PMID 16460752, PMID 24549054, PMID 7772607, PMID 14702039, PMID 17974005